AGORA2 Escherichia coli KTE139: Arginine and proline metabolism
Organism: Escherichia coli KTE139
47 reactions and 78 genes.

reaction | equation | compartment | EC | gene rule | PMID
1P4H2CBXLAH: 1-Pyrroline-4-hydroxy-2-carboxylate aminohydrolase (decyclizing) | 1-Pyrroline-4-hydroxy-2-carboxylate + Water + proton <=> 2,5-Dioxopentanoate + Ammonium | cytosol | 3.5.4.22 | WK3_RS20205 | -
5DOAN: 5-deoxyadenosine nuclosidase | 5-Deoxyadenosine + Water => 5-deoxyribose + Adenine | cytosol | - | - | -
ACONMT: Trans-aconitate methyltransferase | trans-Aconitate + S-Adenosyl-L-methionine => E-3-carboxy-2-pentenedioate 6-methyl ester + S-Adenosyl-L-homocysteine | cytosol | 2.1.1.144 | WP_001286537.1 or WK3_RS14890 | -
MBPAOMT: S-Adenosyl-L-methionine:[myelin-basic-protein]-arginine N-omega methyltransferase | S-Adenosyl-L-methionine + [Myeline basic protein] L-arginine <=> S-Adenosyl-L-homocysteine + proton + [Myeline basic protein] N(omega)-methyl-L-arginine | cytosol | - | WP_000095941.1 | -
ACOTA: acetylornithine transaminase | N(2)-acetyl-L-ornithine + 2-Oxoglutarate <=> 2-acetamido-5-oxopentanoate + L-glutamate | cytosol | 2.6.1.11 | 1169389.3.4122_7.peg | -
GLU5K: glutamate 5-kinase | ATP + L-glutamate => ADP + L-Glutamate 5-phosphate | cytosol | 2.7.2.11 | 1169389.3.349.peg | -
G5SDr: Glutamate-5-semialdehyde dehydrogenase, reversible | L-Glutamate 5-phosphate + proton + Nicotinamide adenine dinucleotide phosphate - reduced <=> L-Glutamate 5-semialdehyde + Nicotinamide adenine dinucleotide phosphate + hydrogenphosphate | cytosol | 1.2.1.41 | 1169389.3.350.peg | -
ORNTAC: ornithine transacetylase | N(2)-acetyl-L-ornithine + L-glutamate <=> N-acetyl-L-glutamate(2-) + Ornithine | cytosol | 2.3.1.35 | 1169389.3.4121_17.peg | -
ACGK: acetylglutamate kinase | N-acetyl-L-glutamate(2-) + ATP => N-acetyl-L-gamma-glutamyl phosphate(3-) + ADP | cytosol | 2.7.2.8 | (WP_015675033.1 or WK3_RS02910) or (WK3_RS02910 or WP_015675033.1) | -
ARGAMDTR: L-Arginine:glycine amidinotransferase | 4-Aminobutanoate + L-arginine <=> 4-Guanidinobutanoate + Ornithine | cytosol | - | WK3_RS10415 or WK3_RS22110 or WK3_RS02970 or WK3_RS18005 | -
4GBTAH: 4-Guanidinobutanoate amidinohydrolase | 4-Guanidinobutanoate + Water <=> 4-Aminobutanoate + Urea | cytosol | - | WP_001295811.1 or WK3_RS20550 | -
ADMDC: Adenosylmethionine Decarboxylase | S-Adenosyl-L-methionine + proton => S-Adenosylmethioninamine + Carbon dioxide | cytosol | 4.1.1.50 | WK3_RS21535 | -
ALPHNH: allophanate hydrolase | Allophanate + Water + 3 proton => 2 Carbon dioxide + 2 Ammonium | cytosol | 3.5.1.54 | WK3_RS18590 and WK3_RS18595 | -
AMID: amidase | 4-Guanidinobutanamide + Water => 4-Guanidinobutanoate + Ammonium | cytosol | 3.5.1.4 | WK3_RS20955 | -
AMID2: amidase | Water + 2-Phenylacetamide => Ammonium + phenylacetate | cytosol | 3.5.1.4 | WK3_RS20955 | -
AMID4: amidase | Acetamide + Water => Acetate + Ammonium | cytosol | 3.5.1.4 | WK3_RS20955 | -
AMID5: amidase | Acrylamide + Water => acrylate + Ammonium | cytosol | 3.5.1.4 | WK3_RS20955 | -
ARGDA: Arginine deiminase | L-arginine + Water => L-citrulline + Ammonium | cytosol | 3.5.3.6 | (WP_001531231.1 or WK3_RS01290) or (WK3_RS01290 or WP_001531231.1) | -
ARGDC: arginine decarboxylase | L-arginine + proton => agmatinium(2+) + Carbon dioxide | cytosol | 4.1.1.19 | WK3_RS01990 or WK3_RS08350 or (WP_001295380.1 or WP_000978630.1) | -
AGMT: agmatinase | agmatinium(2+) + Water => Putrescine + Urea | cytosol | 3.5.3.11 | WP_000105562.1 or WK3_RS08360 | -
PSCNABT: Spermidine:putrescine 4-aminobutyltransferase | Putrescine + Spermidine <=> trimethylenediaminium + Homospermidine | cytosol | - | WP_000197203.1 or WK3_RS03015 | -
PTRCABT: Putrescine:putrescine 4-aminobutyltransferase (ammonia-forming) | 2 Putrescine <=> Homospermidine + Ammonium | cytosol | - | WP_000197203.1 or WK3_RS03015 | -
PTRCTA: Putrescine Transaminase | 2-Oxoglutarate + Putrescine => 4-Aminobutanal + L-glutamate | cytosol | 2.6.1.29 | WK3_RS07440 or WP_032143431.1 | -
ARGR: Arginine racemase | L-arginine <=> D-arginine | cytosol | - | WK3_RS10885 or WK3_RS03485 | -
AST: Arginine succinyltransferase | L-arginine + Succinyl-CoA => Coenzyme A + proton + N2-Succinyl-L-arginine | cytosol | 2.3.1.109 | WK3_RS13950 or WP_000989435.1 | -
SADH: Succinylarginine dihydrolase | 2 Water + 2 proton + N2-Succinyl-L-arginine => Carbon dioxide + 2 Ammonium + N2-Succinyl-L-ornithine | cytosol | 2.6.1.69 | (WK3_RS13960 or WP_000994985.1) or (WP_001531231.1 or WK3_RS01290) | -
SOTA: Succinylornithine transaminase | 2-Oxoglutarate + N2-Succinyl-L-ornithine => L-glutamate + N2-Succinyl-L-glutamate 5-semialdehyde | cytosol | 2.6.1.81 | WK3_RS13945 | -
SGSAD: Succinylglutamic semialdehyde dehydrogenase | Water + Nicotinamide adenine dinucleotide + N2-Succinyl-L-glutamate 5-semialdehyde => 2 proton + Nicotinamide adenine dinucleotide - reduced + N2-Succinyl-L-glutamate | cytosol | 1.2.1.71 | WK3_RS13955 | -
SGDS: Succinylglutamate desuccinylase | Water + N2-Succinyl-L-glutamate => L-glutamate + Succinate | cytosol | 3.5.1.96 | (WP_000368514.1 or WK3_RS13965) or (WK3_RS13965 or WP_000368514.1) | -
CBMKr: Carbamate kinase | ATP + Carbon dioxide + Ammonium <=> ADP + Carbamoyl phosphate + 2 proton | cytosol | 2.7.2.2 | WP_000037984.1 or WK3_RS03615 or WK3_RS01295 or WP_000661637.1 or WK3_RS19670 or WK3_RS20600 or WP_000240546.1 or WP_000428627.1 or WP_000855407.1 | -
ACOCT: N-acetylornithine carbamoyltransferase | N(2)-acetyl-L-ornithine + Carbamoyl phosphate => N-Acetyl-L-citrulline + hydrogenphosphate | cytosol | 2.1.3.9 | WP_001070509.1 or WK3_RS03640 or WP_000098615.1 or WP_001246062.1 or WK3_RS10410 or WP_001088086.1 or WK3_RS08370 or WP_000087313.1 | -
CRTNIH: Creatinine iminohydrolase | creatinine + Water + proton <=> N-Methylhydantoin + Ammonium | cytosol | - | WP_001176294.1 or WK3_RS15805 | -
EHGLAT: L-Erythro-4-Hydroxyglutamate:2-Oxoglutarate Aminotransferase | 2-Oxoglutarate + erythro-4-hydroxy-L-glutamate(1-) => 4-hydroxy-2-oxoglutarate(2-) + L-glutamate | cytosol | 2.6.1.1 | WK3_RS17495 or WP_000462681.1 | -
DDPGA: 2-dehydro-3-deoxy-phosphogluconate aldolase | 4-hydroxy-2-oxoglutarate(2-) <=> glyoxylate + Pyruvate | cytosol | 4.1.2.14 | (WK3_RS13475 and WK3_RS13475) or WK3_RS13475 | -
GGGABADr: gamma-glutamyl-gamma aminobutyric acid dehydrogenase | gamma-glutamyl-gamma-butyraldehyde + Water + Nicotinamide adenine dinucleotide phosphate <=> gamma-glutamyl-gamma aminobutyric acid + 2 proton + Nicotinamide adenine dinucleotide phosphate - reduced | cytosol | 1.2.1.- | WK3_RS05735 or WP_001289165.1 or WP_000799949.1 | -
GGGABARr: Gamma-glutamyl-gamma aminobutyric acid dehydrogenase, NAD | gamma-glutamyl-gamma-butyraldehyde + Water + Nicotinamide adenine dinucleotide <=> gamma-glutamyl-gamma aminobutyric acid + 2 proton + Nicotinamide adenine dinucleotide - reduced | cytosol | 1.2.1.- | WK3_RS05735 or WP_001289165.1 or WP_000799949.1 | -
MTAN: methylthioadenosine nucleosidase | 5-Methylthioadenosine + Water => 5-Methylthio-D-ribose + Adenine | cytosol | 3.2.2.16 | WK3_RS21315 and WK3_RS21315 | -
MTRK: 5-methylthioribose kinase | 5-Methylthio-D-ribose + ATP => 5-Methylthio-5-deoxy-D-ribose 1-phosphate + ADP + proton | cytosol | 2.7.1.100 | WK3_RS00880 or WP_000132325.1 | -
MTRI: 5-Methylthioribose-1-Phosphate Isomerase | 5-Methylthio-5-deoxy-D-ribose 1-phosphate <=> 5-Methylthio-5-deoxy-D-ribulose 1-phosphate | cytosol | 5.3.1.23 | WP_001022015.1 or WK3_RS00875 | -
P5CRyr: L-ProlineNADP+ 5-oxidoreductase | Nicotinamide adenine dinucleotide phosphate + L-proline <=> 1-Pyrroline-5-carboxylate + 2 proton + Nicotinamide adenine dinucleotide phosphate - reduced | cytosol | 1.5.1.2 | WK3_RS20340 or WP_001295822.1 | -
PRO1x: L-ProlineNAD+ 5-Oxidoreductase | Nicotinamide adenine dinucleotide + L-proline => 1-Pyrroline-5-carboxylate + 2 proton + Nicotinamide adenine dinucleotide - reduced | cytosol | 1.5.1.2, 1.5.99.8 | WK3_RS20340 or WP_001295822.1 | -
PROD2: Proline Dehydrogenase | Flavin adenine dinucleotide oxidized + L-proline => 1-Pyrroline-5-carboxylate + Flavin adenine dinucleotide reduced + proton | cytosol | 1.5.-.-, 1.5.99.8 | WK3_RS17145 | -
PROD3: Proline dehydrogenase (trans-4-Hydroxy-L-proline) | trans-4-hydroxy-L-proline + Flavin adenine dinucleotide oxidized <=> L-1-Pyrroline-3-hydroxy-5-carboxylate + Flavin adenine dinucleotide reduced + proton | cytosol | 1.5.99.8 | WK3_RS17145 | -
GSPMDA: Glutathionylspermidine amidase | Glutathionylspermidine + Water => Reduced glutathione + Spermidine | cytosol | 3.5.1.78 | WK3_RS07915 | -
GSPMDS: Glutathionylspermidine synthetase | ATP + Reduced glutathione + Spermidine => ADP + Glutathionylspermidine + proton + hydrogenphosphate | cytosol | 6.3.1.8 | WK3_RS07915 | -
SPMDAT1: Spermidine acetyltransferase | Acetyl-CoA + Spermidine => N(1)-acetylspermidinium(2+) + Coenzyme A + proton | cytosol | 2.3.1.57 | WK3_RS14755 or WP_001138584.1 | -
SPMDAT2: Spermidine acetyltransferase (N8) | Acetyl-CoA + Spermidine => Coenzyme A + proton + N(8)-acetylspermidinium(2+) | cytosol | 2.3.1.57, 2.6.1.29 | WK3_RS14755 or WP_001138584.1 | -

Genes: WK3_RS20205, WP_001295811.1, WK3_RS20550, WP_015675033.1, WK3_RS02910, WP_001070509.1, WK3_RS03640, WP_000098615.1, WP_001246062.1, WK3_RS10410, WP_001088086.1, WK3_RS08370, WP_000087313.1, WP_001286537.1, WK3_RS14890, 1169389.3.4122_7.peg, WK3_RS21535, WP_000105562.1, WK3_RS08360, WK3_RS18590, WK3_RS18595, WK3_RS20955, WK3_RS10415, WK3_RS22110, WK3_RS02970, WK3_RS18005, WP_001531231.1, WK3_RS01290, WK3_RS01990, WK3_RS08350, WP_001295380.1, WP_000978630.1, WK3_RS10885, WK3_RS03485, WK3_RS13950, WP_000989435.1, WP_000037984.1, WK3_RS03615, WK3_RS01295, WP_000661637.1, WK3_RS19670, WK3_RS20600, WP_000240546.1, WP_000428627.1, WP_000855407.1, WP_001176294.1, WK3_RS15805, WK3_RS13475, WK3_RS17495, WP_000462681.1, 1169389.3.350.peg, WK3_RS05735, WP_001289165.1, WP_000799949.1, 1169389.3.349.peg, WK3_RS07915, WP_000095941.1, WK3_RS21315, WP_001022015.1, WK3_RS00875, WK3_RS00880, WP_000132325.1, 1169389.3.4121_17.peg, WK3_RS20340, WP_001295822.1, WK3_RS17145, WP_000197203.1, WK3_RS03015, WK3_RS07440, WP_032143431.1, WK3_RS13960, WP_000994985.1, WP_000368514.1, WK3_RS13965, WK3_RS13955, WK3_RS13945, WK3_RS14755, WP_001138584.1